One subsystem of Path2Models BMID000000141124, a genome-scale metabolic model of Geobacter sp. (strain FRC-32): 1 reaction and 4 genes.
The model assigns no subsystems; reactions are grouped by the KEGG pathway of their KEGG reaction, so a group may be only a fragment of its pathway. Arrows are two-way because the pipeline did not curate directions.

reaction | equation | compartment | EC | gene rule | PMID
Acetyl-CoA:carbon-dioxide ligase (ADP-forming) | H(+) + malonyl-CoA(5-) + ADP + phosphate <=> acetyl-CoA(4-) + ATP + bicarbonate | intracellular | 6.4.1.2 | Geob_1867 or Geob_3056 or Geob_3057 or Geob_3292 | -

Subsystem: Aflatoxin biosynthesis